# Cardiolipin Biosynthesis CL(18:2(9Z,12Z)/18:2(9Z,12Z)/18:1(9Z)/20:2(11Z,14Z)) (PW301146)

Organism: Mus musculus
Category: Metabolic
Propagated by homology from PW219362

## Summary
Cardiolipin (CL) is an important component of the inner mitochondrial membrane where it constitutes about 20% of the total lipid composition. It is essential for the optimal function of numerous enzymes that are involved in mitochondrial energy metabolism (Wikipedia). Cardiolipin biosynthesis occurs mainly in the mitochondria, but there also exists an alternative synthesis route for CDP-diacylglycerol that takes place in the endoplasmic reticulum. This second route may supplement this pathway. All membrane-localized enzymes are coloured dark green in the image. First, dihydroxyacetone phosphate (or glycerone phosphate) from glycolysis is used by the cytosolic enzyme glycerol-3-phosphate dehydrogenase [NAD(+)] to synthesize sn-glycerol 3-phosphate. Second, the mitochondrial outer membrane enzyme glycerol-3-phosphate acyltransferase esterifies an acyl-group to the sn-1 position of sn-glycerol 3-phosphate to form 1-acyl-sn-glycerol 3-phosphate (lysophosphatidic acid or LPA). Third, the enzyme 1-acyl-sn-glycerol-3-phosphate acyltransferase converts LPA into phosphatidic acid (PA or 1,2-diacyl-sn-glycerol 3-phosphate) by esterifying an acyl-group to the sn-2 position of the glycerol backbone. PA is then transferred to the inner mitochondrial membrane to continue cardiolipin synthesis. Fourth, magnesium-dependent phosphatidate cytidylyltransferase catalyzes the conversion of PA into CDP-diacylglycerol. Fifth, CDP-diacylglycerol--glycerol-3-phosphate 3-phosphatidyltransferase synthesizes phosphatidylglycerophosphate (PGP). Sixth, phosphatidylglycerophosphatase and protein-tyrosine phosphatase dephosphorylates PGP to form phosphatidylglycerol (PG). Last, cardiolipin synthase catalyzes the synthesis of cardiolipin by transferring a phosphatidyl group from a second CDP-diacylglycerol to PG. It requires a divalent metal cation cofactor.

## Reactions among these elements
1. Dihydroxyacetone phosphate + NADH => Glycerol 3-phosphate + NAD; catalysed by Glycerol-3-phosphate dehydrogenase [NAD(+)], cytoplasmic (Gpd1)
2. Linoleoyl-CoA + Glycerol 3-phosphate => Coenzyme A + LysoPA(18:2(9Z,12Z)/0:0); catalysed by Glycerol-3-phosphate acyltransferase (Gpam), glycerol-3-phosphate acyltransferase
3. LysoPA(18:2(9Z,12Z)/0:0) + Linoleoyl-CoA => PA(18:2(9Z,12Z)/18:2(9Z,12Z)) + Coenzyme A; catalysed by 1-Acyl-sn-glycerol-3-phosphate acyltransferase epsilon (Agpat5)
4. Cytidine triphosphate + PA(18:2(9Z,12Z)/18:2(9Z,12Z)) => Pyrophosphate + CDP-DG(18:2(9Z,12Z)/18:2(9Z,12Z)); catalysed by Phosphatidate cytidylyltransferase 2 (Cds2)
5. CDP-DG(18:2(9Z,12Z)/18:2(9Z,12Z)) + Glycerol 3-phosphate => PGP(18:2(9Z,12Z)/18:2(9Z,12Z)) + Cytidine monophosphate; catalysed by CDP-diacylglycerol--glycerol-3-phosphate 3-phosphatidyltransferase, mitochondrial (Pgs1)

## Proteins
Glycerol-3-phosphate dehydrogenase [NAD(+)], cytoplasmic (Gpd1, P13707); Glycerol-3-phosphate dehydrogenase [NAD(+)], cytoplasmic (Gpd1, Q5DTS5); 1-Acyl-sn-glycerol-3-phosphate acyltransferase epsilon (Agpat5, Q9D1E8); 1-acyl-sn-glycerol-3-phosphate acyltransferase epsilon (Agpat5, Q8CGN6); Phosphatidate cytidylyltransferase 2 (Cds2, Q99L43); Phosphatidate cytidylyltransferase 2 (Cds2, Q6NSU1); CDP-diacylglycerol--glycerol-3-phosphate 3-phosphatidyltransferase, mitochondrial (Pgs1, Q8BHF7); CDP-diacylglycerol--glycerol-3-phosphate 3-phosphatidyltransferase, mitochondrial (Pgs1, Q8R4R7); Phosphatidylglycerophosphatase and protein-tyrosine phosphatase 1 (Ptpmt1, Q66GT5); Phosphatidylglycerophosphatase and protein-tyrosine phosphatase 1 (Ptpmt1, Q9D622); Glycerol-3-phosphate acyltransferase; Cardiolipin synthase

## Genes in the diagram
Gpam, Crls1

## Metabolites
CDP-DG(18:2(9Z,12Z)/18:2(9Z,12Z)); Coenzyme A; Cytidine monophosphate; Cytidine triphosphate; Dihydroxyacetone phosphate; Glycerol 3-phosphate; Hydrogen Ion; Linoleoyl-CoA; LysoPA(18:2(9Z,12Z)/0:0); NAD; NADH; PA(18:2(9Z,12Z)/18:2(9Z,12Z)); PG(16:0/16:0); PGP(18:2(9Z,12Z)/18:2(9Z,12Z)); Phosphate; Pyrophosphate; Water